One subsystem of Path2Models BMID000000142092, a genome-scale metabolic model of Haloquadratum walsbyi (strain DSM 16854 / JCM 12705 / C23): 2 reactions and 1 gene.
The model assigns no subsystems; reactions are grouped by the KEGG pathway of their KEGG reaction, so a group may be only a fragment of its pathway. Arrows are two-way because the pipeline did not curate directions.

- H(+) + NADH(2-) + retinal ⇌ all-trans-retinol + NAD(+) in the intracellular. retinol:NAD+ oxidoreductase (EC 1.1.1.1, 1.1.1.105), encoded by HQRW_RS13775.
- H(+) + retinal + NADPH ⇌ all-trans-retinol + NADP(+) in the intracellular. retinol: NADP+ oxidoreductase (EC 1.1.1.-, 1.1.1.105, 1.1.1.300), encoded by HQRW_RS13775.

Subsystem: Retinol metabolism